NAD METABOLISM in an organism or community that the file does not name
Subsystem of AUG15_reduced_model_CF_WT_P4_Bio143 (LewisLabUCSD/iCHO3K), a genome-scale metabolic model of an organism or community that the file does not name. It holds 23 reactions and 40 genes.

reaction | equation | compartment | EC | gene rule | PMID
GAPD2: glyceraldehyde-3-phosphate dehydrogenase (NADH Repair) | h2o + NADH => (R)-Nadhx(2-) | mitochondrion | - | Gapdh | -
NAX1: NAD(P)h_x epimerase | (R)-Nadhx(2-) => (6s)-6-beta-hydroxy-1,4,5,6-tetrahydronicotinamide-adenine dinucleotide | mitochondrion | - | Naxe | -
NAXE1: NAD(P)h_x dehydratase | atp c10h12n5o13p3 + (6s)-6-beta-hydroxy-1,4,5,6-tetrahydronicotinamide-adenine dinucleotide => H+ + NADH + adp c10h12n5o10p2 + phosphate | mitochondrion | - | Naxd | -
GAPD3: glyceraldehyde-3-phosphate dehydrogenase (NADPH Repair) | h2o + NADPH => (R)-Nadphx | mitochondrion | - | Gapdh | -
NAX2: NAD(P)h_x epimerase | (R)-Nadphx => (S)-Nadphx | mitochondrion | - | Naxe | -
NAXE2: NAD(P)h_x dehydratase | atp c10h12n5o13p3 + (S)-Nadphx => H+ + NADPH + adp c10h12n5o10p2 + phosphate | mitochondrion | - | Naxd | -
NADKm: NAD kinase, mitochondrial | NAD+ + atp c10h12n5o13p3 => H+ + NADP+ + adp c10h12n5o10p2 | mitochondrion | 2.7.1.23 | Nadk2 | -
BiGGRxn81 | NAD+ + dgtp c10h12n5o13p3 <=> H+ + NADP+ + dgdp c10h12n5o10p2 | cytosol | - | Nadk2 | -
BiGGRxn72 | h2o + NADP+ <=> NAD+ + phosphate | mitochondrion | - | Ctdspl2 or Inpp5f or LOC100758638 or Ptpdc1 or Pxylp1 or Sgpp2 or Sacm1l or Fig4 or Plpp6 or LOC107977536 or LOC107977589 | -
HMR_4270: Acid Phosphatase | h2o + NADP+ => NAD+ + phosphate | cytosol | - | Noct or Acp3 | -
HMR_7623: NAD+:Protein-L-Arginine ADP-D-Ribosyltransferase | NAD+ + protein-l-arginine => H+ + protein-omega-n-(adenosine-5'-diphosphate-d-ribosyl)-l-arginine + nicotinamide | cytosol | - | Sirt6 or Art4 or Art1 or Art5 | -
NMNS: NMN synthetase | H+ + 5-phospho-alpha-d-ribose 1-diphosphate + nicotinamide => diphosphate + nmn c11h14n2o8p | cytosol | 2.4.2.12 | Nampt | -
PNP: purine-nucleoside phosphorylase | phosphate + n ribosylnicotinamide c11h15n2o5 <=> H+ + alpha-d-ribose 1-phosphate + nicotinamide | cytosol | 2.4.2, 2.4.2.1 | Pnp | -
NP1: nucleotide phosphatase | H+ + alpha-d-ribose 1-phosphate + nicotinate => phosphate + nicotinate d-ribonucleoside | cytosol | 2.4.2.1 | Pnp | -
NICRNS: Nicotinate D-Ribonucleoside Kinase | atp c10h12n5o13p3 + nicotinate d-ribonucleoside => H+ + adp c10h12n5o10p2 + nicotinate d-ribonucleotide | cytosol | 2.7.1.173 | - | -
NACPRT: nicotinate phosphoribosyltransferase | atp c10h12n5o13p3 + h2o + 5-phospho-alpha-d-ribose 1-diphosphate + nicotinate <=> diphosphate + phosphate + adp c10h12n5o10p2 + nicotinate d-ribonucleotide | cytosol | - | Naprt | -
NNATr: Nicotinate-Nucleotide Adenylyltransferase | atp c10h12n5o13p3 + H+ + nicotinate d-ribonucleotide => diphosphate + deamino-nad+ | cytosol | 2.7.7.1, 2.7.7.18 | Nmnat3 or Nmnat2 or Nmnat2 or Nmnat1 | -
DNADDP: Deamino-NAD+ nucleotidohydrolase Nicotinate and nicotinamide metabolism EC:3.6.1.9 | h2o + deamino-nad+ => amp c10h12n5o7p + 2 H+ + nicotinate d-ribonucleotide | cytosol | 3.6.1.22, 3.6.1.9 | Enpp1 or Enpp3 | -
NT5C: Nicotinate D-Ribonucleotide Phosphohydrolase | h2o + nicotinate d-ribonucleotide => phosphate + nicotinate d-ribonucleoside | cytosol | 3.1.3.-, 3.1.3.5 | Nt5e or Nt5c2 or Nt5c1a or Nt5c or Nt5c1b or Nt5c3a | -
NADK: NAD kinase | atp c10h12n5o13p3 + NAD+ => H+ + NADP+ + adp c10h12n5o10p2 | cytosol | 2.7.1.23 | Nadk | -
NMNATn: nicotinamide-nucleotide adenylyltransferase | H+ + atp c10h12n5o13p3 + nmn c11h14n2o8p => diphosphate + NAD+ | nucleus | 2.7.7.1, 2.7.7.18 | Nmnat1 or Nmnat2 | -
RNMK: ribosylnicotinamide kinase | atp c10h12n5o13p3 + n ribosylnicotinamide c11h15n2o5 => H+ + adp c10h12n5o10p2 + nmn c11h14n2o8p | cytosol | 2.7.1.22 | LOC100751894 or Nmrk2 | -
THD1m: NAD(P) transhydrogenase | H+ [cytosol] + NADH [mitochondrion] + NADP+ [mitochondrion] => H+ [mitochondrion] + NAD+ [mitochondrion] + NADPH [mitochondrion] | several | 1.6.1.2, 1.6.1.5 | Nnt or LOC100766566 | -

Genes: Gapdh, Nadk2, Naxe, Naxd, Ctdspl2, Inpp5f, LOC100758638, Ptpdc1, Pxylp1, Sgpp2, Sacm1l, Fig4, Plpp6, LOC107977536, LOC107977589, Enpp1, Enpp3, Noct, Acp3, Sirt6, Art4, Art1, Art5, Naprt, Nadk, Nmnat1, Nmnat2, Nampt, Nmnat3, Pnp, Nt5e, Nt5c2, Nt5c1a, Nt5c, Nt5c1b, Nt5c3a, LOC100751894, Nmrk2, Nnt, LOC100766566